Pathway: Fluorobenzoate degradation - Hydrogenophaga sp. YM1
KEGG pathway hyy00364
Organism: Hydrogenophaga sp. YM1 (Prokaryotes > Bacteria > Betaproteobacteria > Hydrogenophaga)
The steps and any description are KEGG's general ones. This genome's genes are matched to them by orthology.
Class: Metabolism > Xenobiotics biodegradation and metabolism

Reactions:
2-Bromomaleylacetate => 2-Maleylacetate. 2-Bromomaleylacetate + NADH + H+ <=> 2-Maleylacetate + NAD+ + Bromide (R07781, EC 1.3.1.32). Catalysed by maleylacetate reductase: JNX00_10055.
2-Fluorobenzoate => 2-Fluorocyclohexadiene-cis,cis-1,2-diol-1-carboxylate. 2-Fluorobenzoate + NADH + H+ + Oxygen <=> 2-Fluorocyclohexadiene-cis,cis-1,2-diol-1-carboxylate + NAD+ (R08100, EC 1.14.12.10). Catalysed by benzoate/toluate 1,2-dioxygenase subunit alpha: JNX00_11250; benzoate/toluate 1,2-dioxygenase subunit beta: JNX00_11255.
2-Fluorobenzoate => 6-Fluorocyclohexadiene-cis,cis-1,2-diol-1-carboxylate. 2-Fluorobenzoate + NADH + H+ + Oxygen <=> 6-Fluorocyclohexadiene-cis,cis-1,2-diol-1-carboxylate + NAD+ (R08101, EC 1.14.12.10). Catalysed by benzoate/toluate 1,2-dioxygenase subunit alpha: JNX00_11250; benzoate/toluate 1,2-dioxygenase subunit beta: JNX00_11255.
5-Fluoromuconolactone => 2-Maleylacetate. 5-Fluoromuconolactone + H2O <=> 2-Maleylacetate + Hydrofluoric acid (R08120, EC 3.1.1.45). Catalysed by carboxymethylenebutenolidase: JNX00_01670, JNX00_06780, JNX00_20240.
4-Fluoromuconolactone => 2-Maleylacetate. 4-Fluoromuconolactone + H2O <=> 2-Maleylacetate + Hydrofluoric acid (R08121, EC 3.1.1.45). Catalysed by carboxymethylenebutenolidase: JNX00_01670, JNX00_06780, JNX00_20240.
3-Fluorobenzoate => 3-Fluorocyclohexadiene-cis,cis-1,2-diol-1-carboxylate. 3-Fluorobenzoate + NADH + Oxygen + H+ <=> 3-Fluorocyclohexadiene-cis,cis-1,2-diol-1-carboxylate + NAD+ (R08108, EC 1.14.12.10). Catalysed by benzoate/toluate 1,2-dioxygenase subunit alpha: JNX00_11250; benzoate/toluate 1,2-dioxygenase subunit beta: JNX00_11255.
3-Fluorobenzoate => 5-Fluorocyclohexadiene-cis,cis-1,2-diol-1-carboxylate. 3-Fluorobenzoate + NADH + H+ + Oxygen <=> 5-Fluorocyclohexadiene-cis,cis-1,2-diol-1-carboxylate + NAD+ (R08109, EC 1.14.12.10). Catalysed by benzoate/toluate 1,2-dioxygenase subunit alpha: JNX00_11250; benzoate/toluate 1,2-dioxygenase subunit beta: JNX00_11255.
4-Fluorobenzoate => 4-Fluorocyclohexadiene-cis,cis-1,2-diol-1-carboxylate. 4-Fluorobenzoate + NADH + H+ + Oxygen <=> 4-Fluorocyclohexadiene-cis,cis-1,2-diol-1-carboxylate + NAD+ (R08110, EC 1.14.12.10). Catalysed by benzoate/toluate 1,2-dioxygenase subunit alpha: JNX00_11250; benzoate/toluate 1,2-dioxygenase subunit beta: JNX00_11255.

Compounds on the reference map, across all species:
Catechol; 2-Maleylacetate; 2-Chlorobenzoate; 2-Fluorobenzoate; 3-Fluorobenzoate; 4-Chlorobenzoate; 4-Fluorobenzoate; 4-Fluorobenzoyl-CoA; 4-Hydroxybenzoyl-CoA; 3,5-Dibromo-4-hydroxybenzoate; Bromoxynil; 4-Chlorobenzoyl-CoA; 2,4-Dichlorobenzoate; 2,4-Dichlorobenzoyl-CoA; Fluorobenzene; 3,5-Dibromo-4-hydroxybenzamide; 2,6-Dibromophenol; 2,6-Dibromohydroquinone; 2-Bromomaleylacetate; 3-Fluorocatechol; 4-Fluorocatechol; 3-Fluoro-cis,cis-muconate; 2-Fluoro-cis,cis-muconate; 4-Fluoromuconolactone; 5-Fluoromuconolactone; 3-Fluorocyclohexadiene-cis,cis-1,2-diol-1-carboxylate; 5-Fluorocyclohexadiene-cis,cis-1,2-diol-1-carboxylate; 4-Fluorocyclohexadiene-cis,cis-1,2-diol-1-carboxylate; 6-Fluorocyclohexadiene-cis,cis-1,2-diol-1-carboxylate; 2-Fluorocyclohexadiene-cis,cis-1,2-diol-1-carboxylate; 4-Fluorocyclohexadiene-cis,cis-1,2-diol; 1-Fluorocyclohexadiene-cis,cis-1,2-diol

Related pathways:
Benzoate degradation
